One subsystem of Lactobacillus murinus ASF361 (Tjmoutinho/Lactobacillus), a genome-scale metabolic model of Ligilactobacillus murinus ASF361: 17 reactions and 3 genes.
The model file names no subsystems; reactions are grouped by the subsystem or pathway that their identifiers have in BiGG, VMH, KEGG or MetaCyc, so a group may be only a fragment of its pathway.

1. Dodecanoyl-[acyl-carrier protein]:malonyl-CoA C-acyltransferase(decarboxylating, oxoacyl- and enoyl-reducing), EC 1.3.1.9, 2.3.1.86
   NADH + 2 H+ + (2E)-Dodecenoyl-[acp] -> NAD + Dodecanoyl-ACP  (cytosol)
   Genes: 1235801_._4_._peg_._935

2. dodecanoyl-[acyl-carrier-protein]:malonyl-[acyl-carrier-protein] C-acyltransferase (decarboxylating), EC 2.3.1.179, 2.3.1.180, 2.3.1.41
   Dodecanoyl-ACP + Malonyl-acyl-carrierprotein- -> CO2 + 3-oxotetradecanoyl-acp + ACP  (cytosol)
   Genes: 1235801_._4_._peg_._2005 and 1235801_._4_._peg_._941

3. Acyl-[acyl-carrier-protein]:malonyl-[acyl-carrier-protein] C-acyltransferase (decarboxylating), EC 2.3.1.179, 2.3.1.180, 2.3.1.41
   Malonyl-acyl-carrierprotein- + Acetyl-ACP <-> CO2 + Acetoacetyl-ACP + ACP  (cytosol)
   Genes: 1235801_._4_._peg_._2005 and 1235801_._4_._peg_._941

4. acetyl-CoA:[acyl-carrier-protein] S-acetyltransferase, EC 2.3.1.179, 2.3.1.180, 2.3.1.38
   Acetyl-CoA + ACP <-> CoA + Acetyl-ACP  (cytosol)
   Genes: 1235801_._4_._peg_._2005 and 1235801_._4_._peg_._941

5. fatty-acyl-ACP hydrolase, EC 3.1.2.14
   ocdca + ACP -> H2O + Octadecanoyl-ACP  (cytosol)

6. Decanoyl-[acyl-carrier protein]:malonyl-CoA C-acyltransferase(decarboxylating, oxoacyl- and enoyl-reducing), EC 1.3.1.9, 2.3.1.86
   NADH + 2 H+ + (2E)-Decenoyl-[acp] -> NAD + Decanoyl-ACP  (cytosol)
   Genes: 1235801_._4_._peg_._935

7. Decanoyl-[acyl-carrier protein]:malonyl-[acyl-carrier-protein] C-acyltransferase (decarboxylating), EC 2.3.1.179, 2.3.1.180, 2.3.1.41
   Decanoyl-ACP + Malonyl-acyl-carrierprotein- -> CO2 + 3-oxododecanoyl-acp + ACP  (cytosol)
   Genes: 1235801_._4_._peg_._2005 and 1235801_._4_._peg_._941

8. Butyryl-[acyl-carrier protein]:malonyl-CoA C-acyltransferase(decarboxylating, oxoacyl- and enoyl-reducing), EC 1.3.1.9, 2.3.1.86
   NADH + 2 H+ + But-2-enoyl-[acyl-carrier protein] -> NAD + Butyryl-ACP  (cytosol)
   Genes: 1235801_._4_._peg_._935

9. butyryl-[acyl-carrier protein]:malonyl-[acyl-carrier-protein] C-acyltransferase (decarboxylating), EC 2.3.1.179, 2.3.1.180, 2.3.1.41
   Butyryl-ACP + Malonyl-acyl-carrierprotein- -> CO2 + 3-Oxohexanoyl-[acp] + ACP  (cytosol)
   Genes: 1235801_._4_._peg_._2005 and 1235801_._4_._peg_._941

10. rxn07579, EC 1.3.1.-, 1.3.1.9
   NADH + H+ + (2E)-Octadecenoyl-[acp] <-> NAD + Stearoyl-[acyl-carrier protein]  (cytosol)
   Genes: 1235801_._4_._peg_._935

11. Octanoyl-[acyl-carrier protein]:malonyl-CoA C-acyltransferase(decarboxylating, oxoacyl- and enoyl-reducing), EC 1.3.1.9, 2.3.1.86
   NADH + H+ + (2E)-Octenoyl-[acp] -> NAD + Octanoyl-ACP  (cytosol)
   Genes: 1235801_._4_._peg_._935

12. Octanoyl-[acyl-carrier protein]:malonyl-[acyl-carrier-protein] C-acyltransferase (decarboxylating), EC 2.3.1.179, 2.3.1.180, 2.3.1.41
   Octanoyl-ACP + Malonyl-acyl-carrierprotein- -> CO2 + 3-oxodecanoyl-acp + ACP  (cytosol)
   Genes: 1235801_._4_._peg_._2005 and 1235801_._4_._peg_._941

13. Hexadecanoyl-[acyl-carrier protein]:malonyl-CoA C-acyltransferase(decarboxylating, oxoacyl- and enoyl-reducing), EC 1.3.1.9, 2.3.1.86
   NADH + H+ + (2E)-Hexadecenoyl-[acp] -> NAD + hexadecanoyl-acp  (cytosol)
   Genes: 1235801_._4_._peg_._935

14. Tetradecanoyl-[acyl-carrier protein]:malonyl-CoA C-acyltransferase(decarboxylating, oxoacyl- and enoyl-reducing), EC 1.3.1.9, 2.3.1.86
   NADH + 2 H+ + (2E)-Tetradecenoyl-[acp] -> NAD + Myristoyl-ACP  (cytosol)
   Genes: 1235801_._4_._peg_._935

15. Tetradecanoyl-[acyl-carrier protein]:malonyl-[acyl-carrier-protein] C-acyltransferase (decarboxylating), EC 2.3.1.179, 2.3.1.180, 2.3.1.41
   Myristoyl-ACP + Malonyl-acyl-carrierprotein- -> CO2 + 3-oxohexadecanoyl-acp + ACP  (cytosol)
   Genes: 1235801_._4_._peg_._2005 and 1235801_._4_._peg_._941

16. Hexanoyl-[acyl-carrier protein]:malonyl-CoA C-acyltransferase(decarboxylating, oxoacyl- and enoyl-reducing), EC 1.3.1.9, 2.3.1.86
   NADH + H+ + (2E)-Hexenoyl-[acp] -> NAD + Hexanoyl-ACP  (cytosol)
   Genes: 1235801_._4_._peg_._935

17. hexanoyl-[acyl-carrier protein]:malonyl-[acyl-carrier-protein] C-acyltransferase (decarboxylating), EC 2.3.1.179, 2.3.1.180, 2.3.1.41
   H+ + Hexanoyl-ACP + Malonyl-acyl-carrierprotein- -> CO2 + 3-oxooctanoyl-acp + ACP  (cytosol)
   Genes: 1235801_._4_._peg_._2005 and 1235801_._4_._peg_._941

Subsystem: Fatty acid biosynthesis